SRR9206120.asm1 (Gibbons-Lab/2021_microbiome_course_data): Lipids
Organism: an organism or community that the file does not name
4 reactions and 6 genes.
The model file names no subsystems; reactions are grouped by the subsystem or pathway that their identifiers have in BiGG, VMH, KEGG or MetaCyc, so a group may be only a fragment of its pathway.

- Decanoyl CoA + NAD+ <-> Trans-Dec-2-enoyl-CoA + H+ + NADH in the cytosol. Acyl CoA dehydrogenase  decanoyl CoA (EC 1.3.99.3), encoded by k141_23_56.
- Dodecanoyl CoA n C120CoA + NAD+ <-> H+ + NADH + Trans Dodec 2 enoyl CoA in the cytosol. Acyl CoA dehydrogenase  dodecanoyl CoA, encoded by k141_23_56.
- NAD+ + Palmitoyl-CoA (n-C16:0CoA) <-> H+ + Trans-Hexadec-2-enoyl-CoA + NADH in the cytosol. Acyl-CoA dehydrogenase (hexadecanoyl-CoA), encoded by k141_23_56.
- Acetyl-CoA + 17 H+ + 6 Malonyl CoA + 12 NADPH -> 6 CO2 + 7 CoA + 5 H2O + 12 NADP+ + Tetradecanoate (n-C14:0) in the cytosol. B-ketoacyl synthetase (n-C14:0) (EC 2.3.1.41), encoded by (k141_46_94 and k141_47_3 and k141_7_24 and k141_87_61) or (k141_12_72 and k141_46_94 and k141_47_3 and k141_7_24 and k141_87_61).

Genes: k141_23_56, k141_46_94, k141_47_3, k141_7_24, k141_87_61, k141_12_72